One subsystem of AGORA2 Streptococcus mutans TCI 278, a genome-scale metabolic model of Streptococcus mutans TCI 278, version 2.01: 25 reactions and 27 genes.

reaction | equation | compartment | EC | gene rule | PMID
homoserine O-trans-acetylase | Acetyl-CoA + L-homoserine <=> O-Acetyl-L-homoserine + CoA | cytosol | 2.3.1.31 | KC5_RS0102925 | -
O-acetylhomoserine (thiol)-lyase | O-Acetyl-L-homoserine + Hydrogen sulfide => Acetate + H+ + L-homocysteine | cytosol | 2.5.1.49 | WP_002264474.1 or KC5_RS0105180 | -
O-Acetyl-L-homoserine acetate-lyase | O-Acetyl-L-homoserine + Reduced thioredoxin + thiosulfate(2-) <=> Acetate + H+ + L-homocysteine + Sulfite + Oxidized thioredoxin | cytosol | 2.5.1.49 | WP_002264474.1 or KC5_RS0105180 | -
cysteine synthase (Thiosulfate) | O-Acetyl-L-serine + Reduced thioredoxin + thiosulfate(2-) <=> Acetate + L-cysteine + H+ + Sulfite + Oxidized thioredoxin | cytosol | 2.5.1.47 | KC5_RS0102130 | -
Cysteine Desulfhydrase | L-cysteine + H2O => Hydrogen sulfide + Ammonium + Pyruvate | cytosol | 4.4.1.1 | WP_032497620.1 or KC5_RS0106450 | -
cysteine synthase | O-Acetyl-L-serine + Hydrogen sulfide => Acetate + L-cysteine + H+ | cytosol | 2.5.1.47 | KC5_RS0102130 | -
O-Acetyl-L-homoserine succinate-lyase (adding cysteine) | O-Acetyl-L-homoserine + L-cysteine => Acetate + L-cystathionine + H+ | cytosol | 2.5.1.48 | WP_002273608.1 or KC5_RS0107350 | -
cystathionine b-lyase | L-cystathionine + H2O => L-homocysteine + Ammonium + Pyruvate | cytosol | 4.4.1.8 | WP_032497620.1 or KC5_RS0106450 | -
Adenosylhomocysteinase | S-Adenosyl-L-homocysteine + H2O <=> Adenosine + L-homocysteine | cytosol | 3.3.1.1 | I6L88_RS00675 | -
homocysteine S-methyltransferase | S-Adenosyl-L-methionine + L-homocysteine => S-Adenosyl-L-homocysteine + H+ + L-methionine | cytosol | 2.1.1.10 | WP_002262819.1 or KC5_RS0104165 | -
Methyltransferase | 5 Methyltetrahydropteroyltri L glutamate + S-Adenosyl-L-homocysteine + H+ <=> S-Adenosyl-L-methionine + Tetrahydropteroyltri L glutamate | cytosol | 2.1.1.- | WP_002273268.1 or KC5_RS0103825 or WP_019320748.1 or KC5_RS0106495 | -
S-adenosyl-L-methionine:S-adenosyl-L-methionine 3-amino-3-carboxypropyltransferase | 3 S-Adenosyl-L-methionine <=> 3 5-Methylthioadenosine + 4 H+ + Nicotianamine | cytosol | - | KC5_RS0102130 | -
S-adenosylhomocysteine nucleosidase reversible | S-Adenosyl-L-homocysteine + H2O <=> Adenine + S-Ribosyl-L-homocysteine | cytosol | 3.2.2.9 | KC5_RS0107135 and KC5_RS0107135 | -
S-ribosylhomocysteine cleavage enzyme | S-Ribosyl-L-homocysteine => 4,5-dihydroxy-2,3-pentanedione + L-homocysteine | cytosol | 4.4.1.21 | KC5_RS0102035 or WP_002272570.1 | -
Homocysteine Methyltransferase | L-homocysteine + S-Methyl-L-methionine => H+ + 2 L-methionine | cytosol | 2.1.1.10 | KC5_RS0104165 or WP_002262819.1 | -
Methionine Adenosyltransferase | ATP + H2O + L-methionine => S-Adenosyl-L-methionine + phosphate + Diphosphate | cytosol | 2.5.1.6 | KC5_RS0106870 | -
L-methionine-S-oxide reductase, reversible | L-Methionine Sulfoxide + Reduced thioredoxin <=> H2O + L-methionine + Oxidized thioredoxin | cytosol | 1.8.4.13, 1.8.4.14 | KC5_RS0107090 | -
5 methyltetrahydropteroyltriglutamate homocysteine S methyltransferase | 5 Methyltetrahydropteroyltri L glutamate + L-homocysteine => L-methionine + Tetrahydropteroyltri L glutamate | cytosol | 2.1.1.14 | WP_002273268.1 or WP_019320748.1 or KC5_RS0103825 or KC5_RS0106495 | -
3-sulfolactate bisulfite-lyase | 3-Sulfolactate <=> H+ + Pyruvate + Sulfite | cytosol | - | KC5_RS0107000 or WP_002262786.1 | -
O-succinylhomoserine lyase reversible | L-cysteine + O-Succinyl-L-homoserine <=> L-cystathionine + H+ + Succinate | cytosol | 4.2.99.9 | WP_002273608.1 or KC5_RS0107350 | -
O-succinylhomoserine lyase (H2S), irreversible | Hydrogen sulfide + O-Succinyl-L-homoserine => H+ + L-homocysteine + Succinate | cytosol | 4.2.99.9 | KC5_RS0105180 | -
homoserine O-succinyltransferase | L-homoserine + Succinyl-CoA => CoA + O-Succinyl-L-homoserine | cytosol | 2.3.1.46 | WP_019320741.1 or KC5_RS0106405 | -
O-succinylhomoserine lyase (elimination) | H2O + O-Succinyl-L-homoserine => 2-Oxobutanoate + H+ + Ammonium + Succinate | cytosol | - | WP_002273608.1 or KC5_RS0107350 | -
3-Mercaptolactate:NAD+ Oxidoreductase | 3-Mercaptolactate + NAD+ <=> H+ + 3-mercaptopyruvate + NADH | cytosol | 1.1.1.27 | I6L88_RS03870 or KC5_RS0104915 | -
Serine acetyltransferase (EC 2.3.1.30) | Acetyl-CoA + L-serine => O-Acetyl-L-serine + CoA | cytosol | 2.3.1.30 | KC5_RS0100665 | -

Genes: WP_002273268.1, KC5_RS0103825, WP_019320748.1, KC5_RS0106495, I6L88_RS00675, KC5_RS0107135, WP_002264474.1, KC5_RS0105180, KC5_RS0102130, WP_032497620.1, KC5_RS0106450, WP_002262819.1, KC5_RS0104165, KC5_RS0102925, WP_019320741.1, KC5_RS0106405, I6L88_RS03870, KC5_RS0104915, KC5_RS0106870, WP_002273608.1, KC5_RS0107350, KC5_RS0107090, KC5_RS0102035, WP_002272570.1, KC5_RS0100665, KC5_RS0107000, WP_002262786.1

Subsystem: Methionine and cysteine metabolism